# Pyruvate metabolism - Bacteroides fragilis BOB25
KEGG pathway bfb00620
Organism: Bacteroides fragilis BOB25 (Prokaryotes > Bacteria > Bacteroidota > Bacteroides)
Derived from the reference map by orthology, which does not show that the pathway is active here.
Class: Metabolism > Carbohydrate metabolism

[Pyruvate oxidation, pyruvate => acetyl-CoA (module M00307, complete in this genome)]
(1) Pyruvate + Thiamin diphosphate => 2-(alpha-Hydroxyethyl)thiamine diphosphate. Reaction R00014. No gene is listed for this step.
(2) 2-(alpha-Hydroxyethyl)thiamine diphosphate + Enzyme N6-(lipoyl)lysine => [Dihydrolipoyllysine-residue acetyltransferase] S-acetyldihydrolipoyllysine + Thiamin diphosphate. Reaction R03270. No gene is listed for this step.
(3) [Dihydrolipoyllysine-residue acetyltransferase] S-acetyldihydrolipoyllysine <=> Acetyl-CoA + Enzyme N6-(dihydrolipoyl)lysine. Reaction R02569. No gene is listed for this step.
- Alternative to steps 1-3: Pyruvate => Acetyl-CoA. Pyruvate + CoA + NAD+ <=> Acetyl-CoA + CO2 + NADH + H+ (R00209, EC 1.2.1.104). Catalysed by dihydrolipoyl dehydrogenase: VU15_06840, VU15_21415. Alternatively: 2 Reduced ferredoxin + Acetyl-CoA + CO2 + 2 H+ <=> 2 Oxidized ferredoxin + Pyruvate + CoA (R01196, EC 1.2.7.1, 1.2.7.11). Catalysed by 2-oxoglutarate/2-oxoacid ferredoxin oxidoreductase subunit alpha: VU15_06955, VU15_20620; 2-oxoglutarate/2-oxoacid ferredoxin oxidoreductase subunit beta: VU15_06950, VU15_20625; pyruvate-ferredoxin/flavodoxin oxidoreductase: VU15_14880. Alternatively: Pyruvate + CoA + Oxidized flavodoxin <=> Acetyl-CoA + CO2 + Reduced flavodoxin (R10866, EC 1.2.8.1). Catalysed by pyruvate-ferredoxin/flavodoxin oxidoreductase: VU15_14880.
(4) Enzyme N6-(dihydrolipoyl)lysine <=> Enzyme N6-(lipoyl)lysine. Enzyme N6-(dihydrolipoyl)lysine + NAD+ <=> Enzyme N6-(lipoyl)lysine + NADH + H+ (R07618, EC 1.8.1.4). Catalysed by dihydrolipoyl dehydrogenase: VU15_06840, VU15_21415.

[Phosphate acetyltransferase-acetate kinase pathway, acetyl-CoA => acetate (module M00579, complete in this genome)]
(1) Acetyl-CoA <=> Acetyl phosphate. Acetyl-CoA + Orthophosphate <=> CoA + Acetyl phosphate (R00230, EC 2.3.1.8). Catalysed by phosphate acetyltransferase: VU15_01630.
(2) Acetyl phosphate <=> Acetate. ATP + Acetate <=> ADP + Acetyl phosphate (R00315, EC 2.7.2.1). Catalysed by acetate kinase: VU15_01635.

[CAM (Crassulacean acid metabolism), light (module M00169, complete in this genome)]
(1) (S)-Malate <=> Pyruvate + CO2. (S)-Malate + NADP+ <=> Pyruvate + CO2 + NADPH + H+ (R00216, EC 1.1.1.40). Catalysed by malate dehydrogenase (oxaloacetate-decarboxylating)(NADP+): VU15_16165.
(2) Pyruvate <=> Phosphoenolpyruvate. ATP + Pyruvate + Orthophosphate <=> AMP + Phosphoenolpyruvate + Diphosphate (R00206, EC 2.7.9.1). Catalysed by pyruvate, orthophosphate dikinase: VU15_11365.

[Further reactions]
- Oxaloacetate <=> (S)-Malate. (S)-Malate + NAD+ <=> Oxaloacetate + NADH + H+ (R00342, EC 1.1.1.37). Catalysed by malate dehydrogenase: VU15_01885, VU15_17890.
- Phosphoenolpyruvate => Pyruvate. ATP + Pyruvate <=> ADP + Phosphoenolpyruvate (R00200, EC 2.7.1.40). Catalysed by pyruvate kinase: VU15_20790.
- Acetate <=> Acetyl-CoA. ATP + Acetate + CoA <=> ADP + Acetyl-CoA + Orthophosphate (R00229, EC 6.2.1.13). Catalysed by acetate---CoA ligase (ADP-forming): VU15_20850.
- Acetyl-CoA + Formate <=> Pyruvate. Acetyl-CoA + Formate <=> CoA + Pyruvate (R00212, EC 2.3.1.54). Catalysed by formate C-acetyltransferase: VU15_05780.
- Acetate <=> Acetyl adenylate. ATP + Acetate <=> Diphosphate + Acetyl adenylate (R00316, EC 6.2.1.1). Catalysed by acetyl-CoA synthetase: VU15_01820.
- Acetyl adenylate <=> Acetyl-CoA. Acetyl adenylate + CoA <=> AMP + Acetyl-CoA (R00236, EC 6.2.1.1). Catalysed by acetyl-CoA synthetase: VU15_01820.
- Pyruvate => Oxaloacetate. ATP + Pyruvate + HCO3- <=> ADP + Orthophosphate + Oxaloacetate (R00344, EC 6.4.1.1). Catalysed by pyruvate carboxylase subunit B: VU15_08080, VU15_12635.
- Pyruvate => Acetate. Pyruvate + Ubiquinone + H2O <=> Acetate + Ubiquinol + CO2 (R03145, EC 1.2.5.1). Catalysed by pyruvate dehydrogenase (quinone): VU15_15140.
- Acetyl-CoA => Malonyl-CoA. ATP + Acetyl-CoA + HCO3- <=> ADP + Orthophosphate + Malonyl-CoA (R00742, EC 6.4.1.2). Catalysed by acetyl-CoA carboxylase, biotin carboxylase subunit: VU15_15810.
- Acetyl-CoA => alpha-Isopropylmalate. alpha-Isopropylmalate + CoA <=> Acetyl-CoA + 3-Methyl-2-oxobutanoic acid + H2O (R01213, EC 2.3.3.13). Catalysed by 2-isopropylmalate synthase: VU15_15395.
- (R)-Lactate => Pyruvate. (R)-Lactate + Acceptor <=> Pyruvate + Reduced acceptor (R00297, EC 1.1.99.6). Catalysed by D-lactate dehydrogenase: VU15_01400.
- (R)-Lactate <=> Pyruvate. (R)-Lactate + NAD+ <=> Pyruvate + NADH + H+ (R00704, EC 1.1.1.28). Catalysed by D-lactate dehydrogenase: VU15_06100.
- Oxaloacetate <=> Phosphoenolpyruvate. ATP + Oxaloacetate <=> ADP + Phosphoenolpyruvate + CO2 (R00341, EC 4.1.1.49). Catalysed by phosphoenolpyruvate carboxykinase (ATP): VU15_20645.
- Phosphoenolpyruvate => Pyruvate. Nucleoside triphosphate + Pyruvate <=> NDP + Phosphoenolpyruvate (R02320, EC 2.7.1.40). Catalysed by pyruvate kinase: VU15_20790.
- Oxaloacetate => Pyruvate. Oxaloacetate + 2 Sodium cation <=> Pyruvate + CO2 + 2 Sodium cation (R12212, EC 7.2.4.2). Catalysed by oxaloacetate decarboxylase (Na+ extruding) subunit gamma: VU15_12640; carboxybiotin decarboxylase: VU15_04915, VU15_12630, VU15_14695.
- (S)-Malate <=> Fumarate. (S)-Malate <=> Fumarate + H2O (R01082, EC 4.2.1.2). Catalysed by fumarate hydratase, class I: VU15_02675.
- Ethanol <=> Acetaldehyde. Ethanol + NADP+ <=> Acetaldehyde + NADPH + H+ (R00746, EC 1.1.1.2). Catalysed by alcohol dehydrogenase (NADP+): VU15_19960.
- (R)-S-Lactoylglutathione => (R)-Lactate. (R)-S-Lactoylglutathione + H2O <=> Glutathione + (R)-Lactate (R01736, EC 3.1.2.6). Catalysed by hydroxyacylglutathione hydrolase: VU15_08770.
- (R)-S-Lactoylglutathione <=> Methylglyoxal. (R)-S-Lactoylglutathione <=> Glutathione + Methylglyoxal (R02530, EC 4.4.1.5). Catalysed by lactoylglutathione lyase: VU15_06065, VU15_10525.

[Other genes on the map]
- VU15_06805: pyruvate carboxylase subunit

[Modules complete in this genome]
- Phosphate acetyltransferase-acetate kinase pathway, acetyl-CoA => acetate (M00579)
- Pyruvate oxidation, pyruvate => acetyl-CoA (M00307)
- CAM (Crassulacean acid metabolism), light (M00169)
